One subsystem of blankName (saracardoso/Metabolic_Models), a genome-scale metabolic model of Homo sapiens: 4034 reactions and 586 genes (part 13 of 22).

2155. MAR00796
   SM pool [cytosol] <=> SM pool [lysosome]
   MetaNetX MNXR104488

2156. MAR05249
   SM pool [lysosome] => SM pool [endoplasmic reticulum]

2157. MAR00798
   sphingosine [cytosol] <=> sphingosine [lysosome]
   MetaNetX MNXR104484

2158. MAR00802
   globotriaosylceramide [cytosol] <=> globotriaosylceramide [lysosome]
   MetaNetX MNXR100012

2159. MAR00831
   GM1 [cytosol] => GM1 [lysosome] Closed in the default model.

2160. MAR00913
   psychosine [cytosol] <=> psychosine [lysosome]

2161. MAR00929
   PAPS [cytosol] => PAPS [lysosome] Closed in the default model.

2162. MAR02087
   4-hydroxy-17beta-estradiol [cytosol] => 4-hydroxy-17beta-estradiol [lysosome] Closed in the default model.

2163. MAR02090
   17beta-estradiol-3,4-semiquinone [cytosol] => 17beta-estradiol-3,4-semiquinone [lysosome] Closed in the default model.

2164. MAR02101
   17beta-estradiol-2,3-semiquinone [cytosol] => 17beta-estradiol-2,3-semiquinone [lysosome] Closed in the default model.

2165. MAR03987
   chitobiose [extracellular] => chitobiose [lysosome]
   Evidence: PMID 17267599
   MetaNetX MNXR96669

2166. MAR04887
   H2O [cytosol] => H2O [lysosome]
   Evidence: PMID 3888072, 4684694
   MetaNetX MNXR98641

2167. MAR04907
   ADP [lysosome] + ATP [cytosol] => ADP [cytosol] + ATP [lysosome]
   Genes: NME1-NME2 or NME3 or NME4 or NME5 or NME7 or AK9 or NME6 or NME1 or NME2
   Evidence: PMID 1459, 18406340, 8132483, 14598172
   KEGG R00124

2168. MAR04962
   N-acetylglucosamine [lysosome] => N-acetylglucosamine [cytosol]
   Evidence: PMID 3988731, 6706970, 7050120
   MetaNetX MNXR95252

2169. MAR04960
   N-acetylglucosamine [cytosol] => N-acetylglucosamine [endoplasmic reticulum]
   Evidence: PMID 3988731, 6706970, 7050120
   MetaNetX MNXR95252 Closed in the default model.

2170. MAR05047
   Pi [lysosome] => Pi [cytosol]
   Genes: SLC25A19
   Evidence: PMID 8691743
   MetaNetX MNXR102871

2171. MAR05048
   arginine [lysosome] => arginine [cytosol]
   Genes: SLC36A1
   Evidence: PMID 17466261, 7718542, 10049700, 10072483, 10391915, 10574970, 11004451, 11311135, 11389679, 11557028, 11564694, 11742812, 11827462, 12117417, 12824232, 14574404, 14770310, 7690540, 9751058, 9759917, 12883891, 16288981, 1904693, 4424190, 6432599, 9868191, 15465786, 16082501

2172. MAR05049
   asparagine [lysosome] => asparagine [cytosol]
   Genes: SLC36A1
   Evidence: PMID 11452978

2173. MAR05050
   aspartate [lysosome] => aspartate [cytosol]
   Genes: SLC36A1

2174. MAR05051
   cysteine [lysosome] => cysteine [cytosol]
   Genes: SLC36A1
   Evidence: PMID 911815

2175. MAR05052
   glutamine [lysosome] => glutamine [cytosol]
   Genes: SLC36A1
   Evidence: PMID 11311135, 11742806, 15280038, 16785209, 9829974

2176. MAR05053
   glycine [lysosome] => glycine [cytosol]
   Genes: SLC36A1
   Evidence: PMID 16171773, 911815
   MetaNetX MNXR100368 Closed in the default model.

2177. MAR05054
   histidine [lysosome] => histidine [cytosol]
   Genes: SLC36A1
   Evidence: PMID 14770310, 11004451, 15465786, 16082501, 17466261, 7718542, 10049700, 10072483, 10391915, 10574970, 11311135, 11389679, 11557028, 11564694, 11742812, 11827462, 12117417, 12824232, 14574404, 7690540, 9751058, 9759917, 12883891, 16288981, 1904693, 4424190, 6432599, 9868191
   MetaNetX MNXR100649 Closed in the default model.

2178. MAR05055
   leucine [lysosome] => leucine [cytosol]
   Genes: SLC36A1
   Evidence: PMID 911815, 12930836, 16288981

2179. MAR05056
   lysine [lysosome] => lysine [cytosol]
   Genes: SLC36A1
   Evidence: PMID 17466261, 7718542, 10049700, 10072483, 10391915, 10574970, 11004451, 11311135, 11389679, 11557028, 11564694, 11742812, 11827462, 12117417, 12824232, 14574404, 14770310, 7690540, 9751058, 9759917, 12883891, 16288981, 1904693, 4424190, 6432599, 9868191, 15465786, 16082501

2180. MAR05057
   methionine [lysosome] => methionine [cytosol]
   Genes: SLC36A1
   Evidence: PMID 12930836, 16288981, 911815, 10049700, 10574970, 11389679, 11557028, 11564694, 12824232, 14574404

2181. MAR05058
   phenylalanine [lysosome] => phenylalanine [cytosol]
   Genes: SLC36A1
   Evidence: PMID 10049700, 10574970, 11389679, 11557028, 11564694, 12824232, 14574404

2182. MAR05059
   proline [lysosome] => proline [cytosol]
   Genes: SLC36A1
   Evidence: PMID 11004451, 911815
   MetaNetX MNXR103211 Closed in the default model.

2183. MAR05060
   serine [lysosome] => serine [cytosol]
   Genes: SLC36A1
   Evidence: PMID 11004451, 911815

2184. MAR05061
   tryptophan [lysosome] => tryptophan [cytosol]
   Genes: SLC36A1

2185. MAR05062
   tyrosine [lysosome] => tyrosine [cytosol]
   Genes: OCA2 or SLC36A1
   Evidence: PMID 12930836, 16288981, 911815, 10049700, 10574970, 11389679, 11557028, 11564694, 12824232, 14574404

2186. MAR05063
   valine [lysosome] => valine [cytosol]
   Genes: SLC36A1

2187. MAR05064
   alanine [lysosome] => alanine [cytosol]
   Genes: SLC36A1
   Evidence: PMID 4684694, 911815
   MetaNetX MNXR95704 Closed in the default model.

2188. MAR05065
   isoleucine [lysosome] => isoleucine [cytosol]
   Genes: SLC36A1
   Evidence: PMID 11004451, 11078698, 11311135, 11742806, 16785209, 911815

2189. MAR05066
   threonine [lysosome] => threonine [cytosol]
   Genes: SLC36A1
   Evidence: PMID 911815

2190. MAR05067
   glutamate [lysosome] => glutamate [cytosol]
   Genes: SLC36A1
   MetaNetX MNXR100301

2191. MAR05226
   GM2A [cytosol] => GM2A [lysosome] Closed in the default model.

2192. MAR05228
   apocytochrome-C [cytosol] => apocytochrome-C [lysosome] Closed in the default model.

2193. MAR05230
   LPL [cytosol] => LPL [lysosome] Closed in the default model.

2194. MAR07199
   [protein]-L-serine [cytosol] => [protein]-L-serine [lysosome] Closed in the default model.

2195. MAR07198
   [protein]-L-serine [lysosome] <=> [protein]-L-serine [endoplasmic reticulum]

2196. MAR07432
   [protein]-L-serine [Golgi apparatus] <=> [protein]-L-serine [lysosome]
   MetaNetX MNXR104656

2197. MAR07252
   D-xylose [lysosome] => D-xylose [cytosol]
   MetaNetX MNXR105270

2198. MAR08867
   D-xylose [cytosol] <=> D-xylose [extracellular]
   Genes: SLC2A3
   MetaNetX MNXR105270

2199. MAR07283
   [protein]-L-asparagine [cytosol] => [protein]-L-asparagine [lysosome] Closed in the default model.

2200. MAR07284
   [protein]-L-asparagine [lysosome] <=> [protein]-L-asparagine [endoplasmic reticulum]

2201. MAR07430
   mannose [lysosome] => mannose [cytosol]
   MetaNetX MNXR101402

2202. MAR04973
   mannose [cytosol] <=> mannose [extracellular]
   Genes: SLC2A3 or SLC2A1 or SLC2A2
   Evidence: PMID 12750891
   MetaNetX MNXR101402

2203. MAR04975
   mannose [extracellular] + Na+ [extracellular] => mannose [cytosol] + Na+ [cytosol]
   Genes: SLC5A9
   MetaNetX MNXR101404 Closed in the default model.

2204. MAR07470
   UDP-N-acetyl-D-galactosamine [cytosol] <=> UDP-N-acetyl-D-galactosamine [lysosome]
   MetaNetX MNXR105046

2205. MAR07711
   AMP [cytosol] => AMP [lysosome] Closed in the default model.

2206. MAR07720
   CMP [cytosol] => CMP [lysosome] Closed in the default model.

2207. MAR07724
   dTMP [cytosol] => dTMP [lysosome] Closed in the default model.

2208. MAR07730
   CoA [cytosol] <=> CoA [lysosome]
   MetaNetX MNXR96815

2209. MAR07732
   dephospho-CoA [cytosol] <=> dephospho-CoA [lysosome]
   MetaNetX MNXR97764

2210. MAR07762
   H2O2 [cytosol] => H2O2 [lysosome]
   MetaNetX MNXR98640 Closed in the default model.

2211. MAR07799
   ATP [cytosol] + 3 H+ [cytosol] + H2O [cytosol] => ADP [cytosol] + 4 H+ [lysosome] + Pi [cytosol]
   Genes: ATP6V0A1 or ATP6V1H or ATP6AP1 or ATP6V0A4 or TCIRG1 or ATP6V0B or ATP6V0D2 or ATP6V0D1 or ATP6V0A2 or ATP6V0C
   MetaNetX MNXR96136 Closed in the default model.

2212. MAR07907
   de-Fuc form of PA6 [extracellular] => de-Fuc form of PA6 [lysosome]
   MetaNetX MNXR104154

2213. MAR07927
   10-formyl-THF [cytosol] <=> 10-formyl-THF [lysosome]
   MetaNetX MNXR94672

2214. MAR08118
   pentaglutamyl-folate(DHF) [cytosol] => pentaglutamyl-folate(DHF) [lysosome]
   MetaNetX MNXR95068 Closed in the default model.

2215. MAR08131
   dihydrofolate [cytosol] <=> dihydrofolate [lysosome]
   MetaNetX MNXR97428

2216. MAR08196
   beta-GalNAc-globoside [cytosol] <=> beta-GalNAc-globoside [lysosome]
   MetaNetX MNXR95254

2217. MAR08200
   alpha-GalNAc-globoside [cytosol] => alpha-GalNAc-globoside [lysosome]
   MetaNetX MNXR95231 Closed in the default model.

2218. MAR08203
   globoside [cytosol] => globoside [lysosome]
   MetaNetX MNXR100060 Closed in the default model.

2219. MAR08208
   sulfatide galactocerebroside [cytosol] => sulfatide galactocerebroside [lysosome]
   MetaNetX MNXR104359 Closed in the default model.

2220. MAR08216
   digalactosylceramide [cytosol] <=> digalactosylceramide [lysosome]
   MetaNetX MNXR97497

2221. MAR08370
   N-acetylgalactosamine [lysosome] => N-acetylgalactosamine [cytosol]
   MetaNetX MNXR95244

2222. MAR08193
   N-acetylgalactosamine [cytosol] <=> N-acetylgalactosamine [Golgi apparatus]
   MetaNetX MNXR95244

2223. N-Acetylgalactosamine Export
   N-acetylgalactosamine [cytosol] => N-acetylgalactosamine [extracellular]
   Evidence: PMID 25901891

2224. MAR08588
   maltose [cytosol] => maltose [lysosome] Closed in the default model.

2225. MAR08590
   maltotriose [cytosol] => maltotriose [lysosome] Closed in the default model.

2226. MAR08753
   methanol [cytosol] => methanol [lysosome]
   Rhea 34874, 34871; MetaNetX MNXR101464 Closed in the default model.

2227. MAR08765
   galactose [lysosome] => galactose [cytosol]
   MetaNetX MNXR100035

2228. MAR04858
   galactose [cytosol] <=> galactose [extracellular]
   Genes: SLC2A3 or SLC2A1 or SLC2A8 or SLC2A2 or SLC2A10
   Evidence: PMID 11780753, 11882499, 12750891, 16669350, 1701966, 3399500
   MetaNetX MNXR100025

2229. MAR08876
   galactose [extracellular] + Na+ [extracellular] => galactose [cytosol] + Na+ [cytosol]
   Genes: SLC5A9
   MetaNetX MNXR100017 Closed in the default model.

2230. MAR08877
   galactose [extracellular] + 2 Na+ [extracellular] => galactose [cytosol] + 2 Na+ [cytosol]
   Genes: SLC5A1
   MetaNetX MNXR100025 Closed in the default model.

2231. Transport of D-Galactose from Extracellular Space to Cytosol of Mucosal Cells in Small Intestine
   ATP [cytosol] + galactose [extracellular] + H2O [cytosol] + 2 Na+ [extracellular] => ADP [cytosol] + galactose [cytosol] + H+ [cytosol] + 2 Na+ [cytosol] + Pi [cytosol]
   Genes: SLC5A1
   Evidence: PMID 20522896, 14642859
   MetaNetX MNXR100011 Closed in the default model.

2232. D-Galactose Transport via Proton Symport, EC 2.4.1.92
   galactose [extracellular] + 2 H+ [extracellular] => galactose [cytosol] + 2 H+ [cytosol]
   Genes: SLC5A1
   Evidence: PMID 11024018, 11034615, 12748858, 2490366, 8063771
   MetaNetX MNXR100027 Closed in the default model.

2233. MAR08858
   UDP [cytosol] <=> UDP [lysosome]
   MetaNetX MNXR105076

2234. MAR08875
   6-deoxy-L-galactose [lysosome] => 6-deoxy-L-galactose [cytosol]
   MetaNetX MNXR99706

2235. MAR08885
   glucose [lysosome] => glucose [cytosol]
   MetaNetX MNXR100188

2236. MAR05029
   glucose [cytosol] => glucose [extracellular]
   Genes: SLC2A3 or SLC2A9 or SLC2A1 or SLC2A11 or SLC2A8 or SLC5A2 or SLC2A5 or SLC2A12 or SLC2A6 or SLC2A2 or SLC2A14 or SLC2A4 or SLC2A7 or SLC2A10
   Evidence: PMID 11780753, 11780754, 11882499, 16314530, 16669350, 9770484
   MetaNetX MNXR100238 Closed in the default model.

2237. MAR05450
   glucose [extracellular] + Na+ [extracellular] => glucose [cytosol] + Na+ [cytosol]
   Genes: SLC5A9 or SLC5A2 or SLC5A12 or SLC5A10 or SLC5A11
   Evidence: PMID 12748858
   MetaNetX MNXR100240 Closed in the default model.

2238. MAR07675
   glucose [cytosol] <=> glucose [Golgi apparatus]
   Genes: SLC2A1
   MetaNetX MNXR100188

2239. MAR05027
   glucose [cytosol] <=> glucose [endoplasmic reticulum]
   Genes: SLC2A1
   Evidence: PMID 11780753, 11780754, 11882499, 16314530, 16669350, 9770484
   MetaNetX MNXR100188

2240. Glucose Transport via Membrane Vesicle, EC 3.2.1.31
   glucose [endoplasmic reticulum] => glucose [extracellular]
   Evidence: PMID 11882499
   MetaNetX MNXR100188 Closed in the default model.

2241. MAR08884
   glucose [extracellular] + 2 Na+ [extracellular] => glucose [cytosol] + 2 Na+ [cytosol]
   Genes: SLC5A1
   MetaNetX MNXR100241 Closed in the default model.

2242. Transport of D-Glucose  via Proton Symport, EC 3.2.1.50
   glucose [extracellular] + 2 H+ [extracellular] => glucose [cytosol] + 2 H+ [cytosol]
   Genes: SLC5A1
   Evidence: PMID 11024018, 11034615, 12748858, 2490366, 8063771
   MetaNetX MNXR100239 Closed in the default model.

2243. Transport of D-Glucose from Extracellular Space to Cytosol of Mucosal Cells in Small Intestine
   ATP [cytosol] + glucose [extracellular] + H2O [cytosol] + 2 Na+ [extracellular] => ADP [cytosol] + glucose [cytosol] + H+ [cytosol] + 2 Na+ [cytosol] + Pi [cytosol]
   Genes: SLC5A1
   Evidence: PMID 20522896, 14642859
   MetaNetX MNXR100225 Closed in the default model.

2244. MAR08908
   H+ [cytosol] + L-iduronic acid [cytosol] <=> H+ [lysosome] + L-iduronic acid [lysosome]
   Genes: SLC17A5
   MetaNetX MNXR100806

2245. MAR09672
   fatty acid pool [lysosome] => fatty acid pool [cytosol]

2246. MAR08720
   fatty acid pool [cytosol] => fatty acid pool [extracellular]
   MetaNetX MNXR103996 Closed in the default model.

2247. fatty acid pool transport (Cytosol to Peroxisome)
   fatty acid pool [cytosol] <=> fatty acid pool [peroxisome]

2248. MAR00612
   CDP-diacylglycerol-LD-PI pool [lysosome] => CDP-diacylglycerol-LD-PI pool [endoplasmic reticulum]

2249. MAR04961
   N-acetylglucosamine [lysosome] => N-acetylglucosamine [endoplasmic reticulum]
   Evidence: PMID 3988731, 6706970, 7050120 Closed in the default model.

2250. MAR05250
   PI pool [lysosome] => PI pool [endoplasmic reticulum]

2251. MAR00467
   PI pool [cytosol] <=> PI pool [endoplasmic reticulum]

2252. MAR05251
   PC-LD pool [lysosome] => PC-LD pool [endoplasmic reticulum]

2253. MAR00461
   PC-LD pool [cytosol] <=> PC-LD pool [endoplasmic reticulum]
   Genes: PCTP
   MetaNetX MNXR102409

2254. MAR05252
   PE-LD pool [lysosome] => PE-LD pool [endoplasmic reticulum]

2255. Transport of Lysophosphatidylethanolamine
   2 PE-LD pool [cytosol] <=> 2 PE-LD pool [endoplasmic reticulum]
   Genes: FABP1
   Evidence: PMID 9555061, 18511927, 9054409, 9082452, 19019918

2256. MAR05253
   PS-LD pool [lysosome] => PS-LD pool [endoplasmic reticulum]

2257. MAR05255
   2-lysolecithin pool [lysosome] => 2-lysolecithin pool [endoplasmic reticulum]

2258. MAR00462
   2-lysolecithin pool [cytosol] <=> 2-lysolecithin pool [endoplasmic reticulum]

2259. MAR09738
   (10Z)-heptadecenoic acid [lysosome] => (10Z)-heptadecenoic acid [cytosol] Closed in the default model.

2260. MAR09739
   (11Z,14Z)-eicosadienoic acid [lysosome] => (11Z,14Z)-eicosadienoic acid [cytosol] Closed in the default model.

2261. MAR09740
   (11Z,14Z,17Z)-eicosatrienoic acid [lysosome] => (11Z,14Z,17Z)-eicosatrienoic acid [cytosol] Closed in the default model.

2262. MAR09741
   (13Z)-eicosenoic acid [lysosome] => (13Z)-eicosenoic acid [cytosol] Closed in the default model.

2263. MAR09742
   (13Z)-octadecenoic acid [lysosome] => (13Z)-octadecenoic acid [cytosol] Closed in the default model.

2264. MAR09743
   (13Z,16Z)-docosadienoic acid [lysosome] => (13Z,16Z)-docosadienoic acid [cytosol] Closed in the default model.

2265. MAR09744
   (4Z,7Z,10Z,13Z,16Z)-DPA [lysosome] => (4Z,7Z,10Z,13Z,16Z)-DPA [cytosol] Closed in the default model.

2266. MAR09745
   (6Z,9Z)-octadecadienoic acid [lysosome] => (6Z,9Z)-octadecadienoic acid [cytosol] Closed in the default model.

2267. MAR09746
   (6Z,9Z,12Z,15Z,18Z)-TPA [lysosome] => (6Z,9Z,12Z,15Z,18Z)-TPA [cytosol] Closed in the default model.

2268. MAR09747
   (6Z,9Z,12Z,15Z,18Z,21Z)-THA [lysosome] => (6Z,9Z,12Z,15Z,18Z,21Z)-THA [cytosol] Closed in the default model.

2269. MAR09748
   (7Z)-octadecenoic acid [lysosome] => (7Z)-octadecenoic acid [cytosol] Closed in the default model.

2270. MAR09749
   (7Z)-tetradecenoic acid [lysosome] => (7Z)-tetradecenoic acid [cytosol] Closed in the default model.

2271. MAR09750
   (9E)-tetradecenoic acid [lysosome] => (9E)-tetradecenoic acid [cytosol] Closed in the default model.

2272. MAR09751
   (9Z,12Z,15Z,18Z)-TTA [lysosome] => (9Z,12Z,15Z,18Z)-TTA [cytosol] Closed in the default model.

2273. MAR09752
   (9Z,12Z,15Z,18Z,21Z)-TPA [lysosome] => (9Z,12Z,15Z,18Z,21Z)-TPA [cytosol] Closed in the default model.

2274. MAR09753
   10,13,16,19-docosatetraenoic acid [lysosome] => 10,13,16,19-docosatetraenoic acid [cytosol] Closed in the default model.

2275. MAR09754
   10,13,16-docosatriynoic acid [lysosome] => 10,13,16-docosatriynoic acid [cytosol] Closed in the default model.

2276. MAR09755
   12,15,18,21-tetracosatetraenoic acid [lysosome] => 12,15,18,21-tetracosatetraenoic acid [cytosol] Closed in the default model.

2277. MAR09756
   13,16,19-docosatrienoic acid [lysosome] => 13,16,19-docosatrienoic acid [cytosol] Closed in the default model.

2278. MAR09757
   7-palmitoleic acid [lysosome] => 7-palmitoleic acid [cytosol] Closed in the default model.

2279. MAR09758
   8,11-eicosadienoic acid [lysosome] => 8,11-eicosadienoic acid [cytosol] Closed in the default model.

2280. MAR09759
   9-eicosenoic acid [lysosome] => 9-eicosenoic acid [cytosol] Closed in the default model.

2281. MAR09760
   9-heptadecylenic acid [lysosome] => 9-heptadecylenic acid [cytosol] Closed in the default model.

2282. MAR09761
   adrenic acid [lysosome] => adrenic acid [cytosol] Closed in the default model.

2283. MAR09762
   arachidonate [lysosome] => arachidonate [cytosol] Closed in the default model.

2284. MAR09763
   behenic acid [lysosome] => behenic acid [cytosol] Closed in the default model.

2285. MAR09764
   cerotic acid [lysosome] => cerotic acid [cytosol] Closed in the default model.

2286. MAR09765
   cis-cetoleic acid [lysosome] => cis-cetoleic acid [cytosol] Closed in the default model.

2287. MAR09766
   cis-erucic acid [lysosome] => cis-erucic acid [cytosol] Closed in the default model.

2288. MAR09767
   cis-gondoic acid [lysosome] => cis-gondoic acid [cytosol] Closed in the default model.

2289. MAR09768
   cis-vaccenic acid [lysosome] => cis-vaccenic acid [cytosol] Closed in the default model.

2290. MAR09769
   DHA [lysosome] => DHA [cytosol] Closed in the default model.

2291. MAR09770
   dihomo-gamma-linolenate [lysosome] => dihomo-gamma-linolenate [cytosol] Closed in the default model.

2292. MAR09771
   DPA [lysosome] => DPA [cytosol] Closed in the default model.

2293. MAR09772
   eicosanoate [lysosome] => eicosanoate [cytosol] Closed in the default model.

2294. MAR09773
   elaidate [lysosome] => elaidate [cytosol] Closed in the default model.

2295. MAR09774
   EPA [lysosome] => EPA [cytosol] Closed in the default model.

2296. MAR09775
   gamma-linolenate [lysosome] => gamma-linolenate [cytosol] Closed in the default model.

2297. MAR09776
   henicosanoic acid [lysosome] => henicosanoic acid [cytosol] Closed in the default model.

2298. MAR09777
   lauric acid [lysosome] => lauric acid [cytosol] Closed in the default model.

2299. MAR09778
   lignocerate [lysosome] => lignocerate [cytosol] Closed in the default model.

2300. MAR09779
   linoleate [lysosome] => linoleate [cytosol] Closed in the default model.

2301. MAR09780
   linolenate [lysosome] => linolenate [cytosol] Closed in the default model.

2302. MAR09781
   margaric acid [lysosome] => margaric acid [cytosol] Closed in the default model.

2303. MAR09782
   mead acid [lysosome] => mead acid [cytosol] Closed in the default model.

2304. MAR09783
   myristic acid [lysosome] => myristic acid [cytosol] Closed in the default model.

2305. MAR09784
   nervonic acid [lysosome] => nervonic acid [cytosol] Closed in the default model.

2306. MAR00339
   ATP [cytosol] + H2O [cytosol] + nervonic acid [cytosol] => ADP [cytosol] + H+ [cytosol] + nervonic acid [extracellular] + Pi [cytosol]
   Genes: ABCA1

2307. MAR00336
   nervonic acid [extracellular] => nervonic acid [cytosol]
   Genes: SLC27A6 or FABP3 or SLC27A1 or CD36 or SLC27A3 or FABP2 or FABP1 or FABP7 or FABP5 or SLC27A4 or FABP6 or FABP4 or FABP12 or FABP9

2308. MAR08947, EC 6.2.1.-
   Na+ [extracellular] + nervonic acid [extracellular] => Na+ [cytosol] + nervonic acid [cytosol]
   Genes: SLC27A6 or SLC27A1 or SLC27A3 or SLC27A4
   MetaNetX MNXR99460 Closed in the default model.

2309. Transport of 15-Tetracosenoate, Diffusion
   ATP [cytosol] + H2O [cytosol] + nervonic acid [extracellular] => ADP [cytosol] + H+ [cytosol] + nervonic acid [cytosol] + Pi [cytosol]
   Genes: SLC27A5 or SLC27A6 or SLC27A1 or SLC27A2 or SLC27A3 or SLC27A4
   Evidence: PMID 16868315, 17901542, 16357361, 17495600 Closed in the default model.

2310. MAR09785
   nonadecylic acid [lysosome] => nonadecylic acid [cytosol] Closed in the default model.

2311. MAR00281
   ATP [cytosol] + H2O [cytosol] + nonadecylic acid [cytosol] => ADP [cytosol] + H+ [cytosol] + nonadecylic acid [extracellular] + Pi [cytosol]
   Genes: ABCA1

2312. MAR00278
   nonadecylic acid [extracellular] => nonadecylic acid [cytosol]
   Genes: SLC27A6 or FABP3 or SLC27A1 or CD36 or SLC27A3 or FABP2 or FABP1 or FABP7 or FABP5 or SLC27A4 or FABP6 or FABP4 or FABP12 or FABP9

2313. MAR09786
   oleate [lysosome] => oleate [cytosol] Closed in the default model.

2314. MAR00265
   ATP [cytosol] + H2O [cytosol] + oleate [cytosol] => ADP [cytosol] + H+ [cytosol] + oleate [extracellular] + Pi [cytosol]
   Genes: ABCA1
   Evidence: PMID 16858612
   MetaNetX MNXR105488

2315. MAR00262
   oleate [extracellular] => oleate [cytosol]
   Genes: SLC27A6 or FABP3 or SLC27A1 or CD36 or SLC27A3 or FABP2 or FABP1 or FABP7 or FABP5 or SLC27A4 or FABP6 or FABP4 or FABP12 or FABP9
   Evidence: PMID 12883891, 12856180, 11023036, 1554704, 18021224, 4553030, 793184, 8725559, 8781017, 12739169
   MetaNetX MNXR99110

2316. MAR08940, EC 6.2.1.-
   Na+ [extracellular] + oleate [extracellular] => Na+ [cytosol] + oleate [cytosol]
   Genes: SLC27A6 or SLC27A1 or SLC27A3 or SLC27A4
   MetaNetX MNXR99453 Closed in the default model.

2317. Uptake of Octadecenoate
   ATP [cytosol] + CoA [cytosol] + oleate [extracellular] => AMP [cytosol] + oleoyl-CoA [cytosol] + PPi [cytosol]
   Genes: SLC27A4
   Evidence: PMID 10518211, 20086080, 12856180, 26635907
   MetaNetX MNXR102175 Closed in the default model.

2318. Fatty Acid Intracellular Transport
   oleoyl-CoA [cytosol] <=> oleoyl-CoA [peroxisome]
   MetaNetX MNXR102156

2319. Postulated Transport Reaction, EC 2.3.1.86
   oleoyl-CoA [cytosol] <=> oleoyl-CoA [mitochondria]
   MetaNetX MNXR102156

2320. MAR09787
   omega-3-arachidonic acid [lysosome] => omega-3-arachidonic acid [cytosol] Closed in the default model.

2321. MAR00359
   ATP [cytosol] + H2O [cytosol] + omega-3-arachidonic acid [cytosol] => ADP [cytosol] + H+ [cytosol] + omega-3-arachidonic acid [extracellular] + Pi [cytosol]
   Genes: ABCA1

2322. MAR00356
   omega-3-arachidonic acid [extracellular] => omega-3-arachidonic acid [cytosol]
   Genes: SLC27A6 or FABP3 or SLC27A1 or CD36 or SLC27A3 or FABP2 or FABP1 or FABP7 or FABP5 or SLC27A4 or FABP6 or FABP4 or FABP12 or FABP9

2323. MAR09788
   palmitate [lysosome] => palmitate [cytosol] Closed in the default model.

2324. MAR09789
   palmitolate [lysosome] => palmitolate [cytosol] Closed in the default model.

2325. MAR09790
   pentadecylic acid [lysosome] => pentadecylic acid [cytosol] Closed in the default model.

2326. MAR00215
   ATP [cytosol] + H2O [cytosol] + pentadecylic acid [cytosol] => ADP [cytosol] + H+ [cytosol] + pentadecylic acid [extracellular] + Pi [cytosol]
   Genes: ABCA1

2327. MAR00212
   pentadecylic acid [extracellular] => pentadecylic acid [cytosol]
   Genes: SLC27A6 or FABP3 or SLC27A1 or CD36 or SLC27A3 or FABP2 or FABP1 or FABP7 or FABP5 or SLC27A4 or FABP6 or FABP4 or FABP12 or FABP9

2328. MAR09791
   physeteric acid [lysosome] => physeteric acid [cytosol] Closed in the default model.

2329. MAR00211
   ATP [cytosol] + H2O [cytosol] + physeteric acid [cytosol] => ADP [cytosol] + H+ [cytosol] + physeteric acid [extracellular] + Pi [cytosol]
   Genes: ABCA1

2330. MAR00208
   physeteric acid [extracellular] => physeteric acid [cytosol]
   Genes: SLC27A6 or FABP3 or SLC27A1 or CD36 or SLC27A3 or FABP2 or FABP1 or FABP7 or FABP5 or SLC27A4 or FABP6 or FABP4 or FABP12 or FABP9

2331. MAR09792
   stearate [lysosome] => stearate [cytosol] Closed in the default model.

2332. MAR00253
   ATP [cytosol] + H2O [cytosol] + stearate [cytosol] => ADP [cytosol] + H+ [cytosol] + Pi [cytosol] + stearate [extracellular]
   Genes: ABCA1
   Evidence: PMID 16858612
   MetaNetX MNXR105489

2333. MAR00248
   stearate [extracellular] => stearate [cytosol]
   Genes: SLC27A6 or FABP3 or SLC27A1 or CD36 or SLC27A3 or FABP2 or FABP1 or FABP7 or FABP5 or SLC27A4 or FABP6 or FABP4 or FABP12 or FABP9
   Evidence: PMID 12883891, 12856180, 11023036, 1554704, 18021224, 4553030, 793184, 8725559, 8781017, 12739169
   MetaNetX MNXR104604 Closed in the default model.

2334. MAR08941, EC 6.2.1.-
   Na+ [extracellular] + stearate [extracellular] => Na+ [cytosol] + stearate [cytosol]
   Genes: SLC27A6 or SLC27A1 or SLC27A3 or SLC27A4
   MetaNetX MNXR99454 Closed in the default model.

2335. Uptake of Octadecanoate (N-C18:0)
   ATP [cytosol] + CoA [cytosol] + stearate [extracellular] => AMP [cytosol] + PPi [cytosol] + stearoyl-CoA [cytosol]
   Evidence: PMID 10518211, 20086080, 12856180, 26635907
   MetaNetX MNXR102141

2336. Fatty Acid Intracellular Transport, EC 2.4.99.7
   stearoyl-CoA [cytosol] => stearoyl-CoA [peroxisome]
   MetaNetX MNXR104598 Closed in the default model.

2337. Transport of Stearoyl Coenzyme A from Cytosol to Peroxisomes
   ATP [cytosol] + H2O [cytosol] + stearoyl-CoA [cytosol] => ADP [cytosol] + H+ [cytosol] + Pi [cytosol] + stearoyl-CoA [peroxisome]
   Genes: ABCD1
   MetaNetX MNXR104597 Closed in the default model.

2338. MAR09793
   stearidonic acid [lysosome] => stearidonic acid [cytosol]
   Genes: SLC27A5 Closed in the default model.

2339. MAR00355
   ATP [cytosol] + H2O [cytosol] + stearidonic acid [cytosol] => ADP [cytosol] + H+ [cytosol] + Pi [cytosol] + stearidonic acid [extracellular]
   Genes: ABCA1

2340. MAR00352
   stearidonic acid [extracellular] => stearidonic acid [cytosol]
   Genes: SLC27A6 or FABP3 or SLC27A1 or CD36 or SLC27A3 or FABP2 or FABP1 or FABP7 or FABP5 or SLC27A4 or FABP6 or FABP4 or FABP12 or FABP9

2341. MAR09794
   tricosanoic acid [lysosome] => tricosanoic acid [cytosol] Closed in the default model.

2342. MAR00329
   ATP [cytosol] + H2O [cytosol] + tricosanoic acid [cytosol] => ADP [cytosol] + H+ [cytosol] + Pi [cytosol] + tricosanoic acid [extracellular]
   Genes: ABCA1

2343. MAR00326
   tricosanoic acid [extracellular] => tricosanoic acid [cytosol]
   Genes: SLC27A6 or FABP3 or SLC27A1 or CD36 or SLC27A3 or FABP2 or FABP1 or FABP7 or FABP5 or SLC27A4 or FABP6 or FABP4 or FABP12 or FABP9

2344. MAR09795
   tridecylic acid [lysosome] => tridecylic acid [cytosol] Closed in the default model.

2345. MAR00194
   ATP [cytosol] + H2O [cytosol] + tridecylic acid [cytosol] => ADP [cytosol] + H+ [cytosol] + Pi [cytosol] + tridecylic acid [extracellular]
   Genes: ABCA1

2346. MAR00191
   tridecylic acid [extracellular] => tridecylic acid [cytosol]
   Genes: SLC27A6 or FABP3 or SLC27A1 or CD36 or SLC27A3 or FABP2 or FABP1 or FABP7 or FABP5 or SLC27A4 or FABP6 or FABP4 or FABP12 or FABP9

2347. MAR09796
   ximenic acid [lysosome] => ximenic acid [cytosol] Closed in the default model.

2348. MAR00347
   ATP [cytosol] + H2O [cytosol] + ximenic acid [cytosol] => ADP [cytosol] + H+ [cytosol] + Pi [cytosol] + ximenic acid [extracellular]
   Genes: ABCA1

2349. MAR00344
   ximenic acid [extracellular] => ximenic acid [cytosol]
   Genes: SLC27A6 or FABP3 or SLC27A1 or CD36 or SLC27A3 or FABP2 or FABP1 or FABP7 or FABP5 or SLC27A4 or FABP6 or FABP4 or FABP12 or FABP9

2350. MAR00731
   ceramide pool [cytosol] => ceramide pool [Golgi apparatus]
   Genes: CERT1

2351. MAR00732
   CoA [cytosol] <=> CoA [Golgi apparatus]
   MetaNetX MNXR96815

2352. MAR00918
   UDP-galactose [cytosol] + UMP [Golgi apparatus] <=> UDP-galactose [Golgi apparatus] + UMP [cytosol]
   Genes: SLC35A3 or SLC35D2 or SLC35B4 or SLC35D2-HSD17B3
   MetaNetX MNXR105067

2353. MAR07715
   UMP [cytosol] => UMP [lysosome]
   Rhea 27929, 27926 Closed in the default model.

2354. MAR07204
   UDP-glucuronate [cytosol] + UMP [Golgi apparatus] <=> UDP-glucuronate [Golgi apparatus] + UMP [cytosol]
   MetaNetX MNXR105065

2355. MAR07433
   UDP-N-acetyl-D-galactosamine [cytosol] + UMP [Golgi apparatus] <=> UDP-N-acetyl-D-galactosamine [Golgi apparatus] + UMP [cytosol]
   Genes: SLC35A2
   MetaNetX MNXR105081

2356. MAR07434
   UDP-N-acetylglucosamine [cytosol] + UMP [Golgi apparatus] <=> UDP-N-acetylglucosamine [Golgi apparatus] + UMP [cytosol]
   Genes: SLC35D2 or SLC35D2-HSD17B3
   MetaNetX MNXR105086

2357. MAR04879
   UDP-glucose [cytosol] + UMP [endoplasmic reticulum] <=> UDP-glucose [endoplasmic reticulum] + UMP [cytosol]
   Evidence: PMID 9759482
   MetaNetX MNXR105067

2358. MAR04880
   UDP-glucuronate [cytosol] + UMP [endoplasmic reticulum] <=> UDP-glucuronate [endoplasmic reticulum] + UMP [cytosol]
   Genes: SLC35D1
   Evidence: PMID 9759482
   MetaNetX MNXR105065

2359. MAR08859
   UMP [cytosol] => UMP [endoplasmic reticulum]
   Rhea 27929, 27926; MetaNetX MNXR105127 Closed in the default model.

2360. MAR04881
   UDP-N-acetylglucosamine [cytosol] + UMP [endoplasmic reticulum] => UDP-N-acetylglucosamine [endoplasmic reticulum] + UMP [cytosol]
   Genes: SLC35D2 or SLC35D2-HSD17B3
   Evidence: PMID 12759756, 17466261, 9759482
   MetaNetX MNXR105086

2361. MAR06385
   UDP-galactose [cytosol] + UMP [endoplasmic reticulum] => UDP-galactose [endoplasmic reticulum] + UMP [cytosol]
   Genes: SLC35A2
   Evidence: PMID 12759756
   MetaNetX MNXR105062

2362. MAR04892
   H2O [cytosol] <=> H2O [Golgi apparatus]
   Rhea 29670, 29667; MetaNetX MNXR98641

2363. MAR04955
   disialyl-T antigen [Golgi apparatus] => disialyl-T antigen [cytosol] Closed in the default model.

2364. MAR07173
   disialyl-T antigen [cytosol] => disialyl-T antigen [extracellular] Closed in the default model.

2365. MAR07201
   Xyl-L-Ser-[protein] [endoplasmic reticulum] => Xyl-L-Ser-[protein] [Golgi apparatus]
   MetaNetX MNXR105244

2366. MAR07431
   [protein]-L-serine [cytosol] => [protein]-L-serine [Golgi apparatus] Closed in the default model.

2367. MAR07437
   sialyl-Tn antigen [Golgi apparatus] => sialyl-Tn antigen [cytosol] Closed in the default model.

2368. MAR07184
   sialyl-Tn antigen [cytosol] => sialyl-Tn antigen [extracellular] Closed in the default model.

2369. MAR07693
   CMP [Golgi apparatus] + CMP-N-acetylneuraminate [cytosol] <=> CMP [cytosol] + CMP-N-acetylneuraminate [Golgi apparatus]
   Genes: SLC35A1
   MetaNetX MNXR96801

2370. MAR07740
   PAPS [cytosol] <=> PAPS [Golgi apparatus]
   Genes: SLC35B2
   MetaNetX MNXR102380

2371. MAR07743
   GDP [cytosol] + H+ [cytosol] <=> GDP [Golgi apparatus] + H+ [Golgi apparatus]
   Genes: KPNA6 or XPO7 or XPO6

2372. MAR07793
   H+ [cytosol] => H+ [Golgi apparatus]
   Rhea 34982, 34979; MetaNetX MNXR100765 Closed in the default model.

2373. MAR08084
   cGMP [cytosol] => cGMP [Golgi apparatus] Closed in the default model.

2374. MAR08086
   cAMP [cytosol] => cAMP [Golgi apparatus] Closed in the default model.

2375. MAR08153
   gal-glcnac-gal-globoside [cytosol] <=> gal-glcnac-gal-globoside [Golgi apparatus]
   MetaNetX MNXR99935

2376. MAR08157
   sialyl(1,3)-sialyl(2,6)-galactosylgloboside [cytosol] <=> sialyl(1,3)-sialyl(2,6)-galactosylgloboside [Golgi apparatus]
   MetaNetX MNXR95280

2377. MAR08160
   sialyl(2,3)-sialyl(2,6)-galactosylgloboside [cytosol] <=> sialyl(2,3)-sialyl(2,6)-galactosylgloboside [Golgi apparatus]
   MetaNetX MNXR95282

2378. MAR08163
   disialylgalactosylgloboside [cytosol] <=> disialylgalactosylgloboside [Golgi apparatus]
   MetaNetX MNXR95286

2379. MAR08195
   beta-GalNAc-globoside [cytosol] <=> beta-GalNAc-globoside [Golgi apparatus]
   MetaNetX MNXR95254

2380. MAR08199
   alpha-GalNAc-globoside [cytosol] => alpha-GalNAc-globoside [Golgi apparatus]
   MetaNetX MNXR95231 Closed in the default model.

2381. MAR08205
   D-galactosyl-N-acylsphingosine [cytosol] => D-galactosyl-N-acylsphingosine [Golgi apparatus]
   MetaNetX MNXR100014 Closed in the default model.

2382. MAR08207
   sulfatide galactocerebroside [cytosol] => sulfatide galactocerebroside [Golgi apparatus]
   MetaNetX MNXR104359 Closed in the default model.

2383. MAR08213
   digalactosylceramidesulfate [cytosol] => digalactosylceramidesulfate [Golgi apparatus]
   MetaNetX MNXR97466 Closed in the default model.

2384. MAR08215
   digalactosylceramide [cytosol] => digalactosylceramide [Golgi apparatus]
   MetaNetX MNXR97482 Closed in the default model.

2385. MAR08222
   fucosyl-galactosylgloboside [cytosol] => fucosyl-galactosylgloboside [Golgi apparatus]
   MetaNetX MNXR99705 Closed in the default model.

2386. MAR08230
   9-O-acetylated-GD3 [cytosol] <=> 9-O-acetylated-GD3 [Golgi apparatus]
   MetaNetX MNXR102104

2387. MAR08232
   9-O-acetylated-GT3 [cytosol] <=> 9-O-acetylated-GT3 [Golgi apparatus]
   MetaNetX MNXR102106

2388. MAR08241
   SM pool [cytosol] => SM pool [Golgi apparatus]
   MetaNetX MNXR104488 Closed in the default model.

2389. Vesicle Transport of Sphingomyelin from Golgi to Extracellular
   SM pool [Golgi apparatus] => SM pool [extracellular]

2390. Endocytosis of Sphingomyelin
   ATP [lysosome] + H2O [lysosome] + SM pool [extracellular] => ADP [lysosome] + H+ [lysosome] + Pi [lysosome] + SM pool [lysosome]

2391. MAR08252
   galgalgalthcrm heparan sulfate [cytosol] <=> galgalgalthcrm heparan sulfate [Golgi apparatus]
   MetaNetX MNXR99974

2392. MAR08265
   fucacgalfucgalacglcgalgluside heparan sulfate [cytosol] => fucacgalfucgalacglcgalgluside heparan sulfate [Golgi apparatus]
   MetaNetX MNXR99685 Closed in the default model.

2393. MAR08269
   fucgalfucgalacglcgalgluside heparan sulfate [cytosol] => fucgalfucgalacglcgalgluside heparan sulfate [Golgi apparatus]
   MetaNetX MNXR99700 Closed in the default model.

2394. MAR08272
   glycolipid [cytosol] => glycolipid [Golgi apparatus]
   MetaNetX MNXR99680 Closed in the default model.

2395. MAR08282
   galfuc12gal14acglcgalgluside heparan sulfate [cytosol] => galfuc12gal14acglcgalgluside heparan sulfate [Golgi apparatus]
   MetaNetX MNXR99968 Closed in the default model.

2396. MAR08289
   type III A glycolipid [cytosol] <=> type III A glycolipid [Golgi apparatus]
   MetaNetX MNXR95237

2397. MAR08296
   type IIIAb [cytosol] <=> type IIIAb [Golgi apparatus]
   MetaNetX MNXR95239

2398. MAR08299
   galfucgalacglcgal14acglcgalgluside heparan sulfate [cytosol] => galfucgalacglcgal14acglcgalgluside heparan sulfate [Golgi apparatus]
   MetaNetX MNXR99970 Closed in the default model.

2399. Blood Group Intracellular Transport, EC 3.2.1.23
   galfucgalacglcgal14acglcgalgluside heparan sulfate [Golgi apparatus] => G00083 [cytosol]
   MetaNetX MNXR99968 Closed in the default model.

2400. MAR09646
   G00083 [cytosol] => G00083 [extracellular] Closed in the default model.

2401. MAR08303
   galgalfucfucgalacglcgalacglcgal14acglcgalgluside heparan sulfate [cytosol] <=> galgalfucfucgalacglcgalacglcgal14acglcgalgluside heparan sulfate [Golgi apparatus]
   MetaNetX MNXR99972

2402. MAR08310
   fucfucfucgalacglc13galacglcgal14acglcgalgluside heparan sulfate [cytosol] <=> fucfucfucgalacglc13galacglcgal14acglcgalgluside heparan sulfate [Golgi apparatus]
   MetaNetX MNXR99694

2403. MAR08312
   fucfuc132galacglcgal14acglcgalgluside heparan sulfate [cytosol] => fucfuc132galacglcgal14acglcgalgluside heparan sulfate [Golgi apparatus]
   MetaNetX MNXR99692 Closed in the default model.

2404. MAR08314
   fucfucfucgalacglcgal14acglcgalgluside heparan sulfate [cytosol] => fucfucfucgalacglcgal14acglcgalgluside heparan sulfate [Golgi apparatus]
   MetaNetX MNXR99696 Closed in the default model.

2405. MAR08320
   IV3Neu5Ac,III4Fuc-Lc4Cer [cytosol] => IV3Neu5Ac,III4Fuc-Lc4Cer [Golgi apparatus]
   MetaNetX MNXR99686 Closed in the default model.

2406. MAR08323
   lacto-N-fucopentaosyl-III-ceramide [cytosol] => lacto-N-fucopentaosyl-III-ceramide [Golgi apparatus]
   MetaNetX MNXR99698 Closed in the default model.

2407. MAR08328
   3,8-LD1 [cytosol] => 3,8-LD1 [Golgi apparatus]
   MetaNetX MNXR95284 Closed in the default model.

2408. MAR08335
   III3Fuc-nLc6Cer [cytosol] => III3Fuc-nLc6Cer [Golgi apparatus]
   MetaNetX MNXR99676 Closed in the default model.

2409. MAR08338
   VI3NeuAc-nLc6Cer [cytosol] => VI3NeuAc-nLc6Cer [Golgi apparatus]
   MetaNetX MNXR95293 Closed in the default model.

2410. MAR08793
   PAP [Golgi apparatus] => PAP [cytosol]
   MetaNetX MNXR102382

2411. MAR08834
   Pi [Golgi apparatus] => Pi [cytosol]
   MetaNetX MNXR102871

2412. MAR08874
   IV3NeuAc,III3Fuc-nLc4Cer [cytosol] => IV3NeuAc,III3Fuc-nLc4Cer [Golgi apparatus]
   MetaNetX MNXR99684 Closed in the default model.

2413. MAR08880
   GD1beta [cytosol] <=> GD1beta [Golgi apparatus]
   MetaNetX MNXR100081

2414. MAR08882
   GD1c [cytosol] => GD1c [Golgi apparatus]
   MetaNetX MNXR100084 Closed in the default model.

2415. MAR08895
   GP1calpha [cytosol] <=> GP1calpha [Golgi apparatus]
   MetaNetX MNXR100394

2416. MAR08897
   GP1c [cytosol] => GP1c [Golgi apparatus]
   MetaNetX MNXR100396 Closed in the default model.

Subsystem: Transport reactions